Anaplerotic Reactions in an organism or community that the file does not name
Subsystem of SRR9222218.asm1 (Gibbons-Lab/2021_microbiome_course_data), a genome-scale metabolic model of an organism or community that the file does not name. It holds 4 reactions and 4 genes.
The model file names no subsystems; reactions are grouped by the subsystem or pathway that their identifiers have in BiGG, VMH, KEGG or MetaCyc, so a group may be only a fragment of its pathway.

1. Malic enzyme (NAD), EC 1.1.1.38, 1.1.1.39
   L-Malate + NAD+ → CO2 + NADH + Pyruvate  (cytosol)
   Genes: k141_4_4

2. Malic enzyme (NADP), EC 1.1.1.40
   L-Malate + NADP+ → CO2 + NADPH + Pyruvate  (cytosol)
   Genes: k141_4_4

3. Inorganic diphosphatase, EC 3.6.1.1
   H2O + Diphosphate → H+ + 2 Phosphate  (cytosol)
   Genes: k141_180_15 or k141_217_10

4. Phosphoenolpyruvate carboxykinase, EC 4.1.1.49
   ATP + Oxaloacetate → ADP + CO2 + Phosphoenolpyruvate  (cytosol)
   Genes: k141_119_6